Path2Models BMID000000142601: Ascorbate and aldarate metabolism
Organism: Burkholderia pseudomallei BPC006
8 reactions and 8 genes.
The model assigns no subsystems; reactions are grouped by the KEGG pathway of their KEGG reaction, so a group may be only a fragment of its pathway. Arrows are two-way because the pipeline did not curate directions.

- H2O + NADP(+) + 2,5-dioxopentanoate <-> 2 H(+) + 2-oxoglutarate + NADPH in the intracellular. 2,5-dioxopentanoate:NADP+ 5-oxidoreductase (EC 1.2.1.-, 1.2.1.26, 1.2.1.3), encoded by BPC006_I1073 or BPC006_II1964.
- ascorbate + Protein N(pi)-phospho-L-histidine <-> Protein histidine + L-ascorbate-6-phosphate in the intracellular. R07671 (EC 2.7.1.69), encoded by BPC006_I0476.
- pyruvate + 2-hydroxy-3-oxopropanoate <-> 2-dehydro-3-deoxy-D-glucarate(2-) in the intracellular. R03277 (EC 4.1.2.20), encoded by BPC006_I0161.
- pyruvate + 2-hydroxy-3-oxopropanoate <-> 5-dehydro-4-deoxy-D-glucarate(2-) in the intracellular. 5-Dehydro-4-deoxy-D-glucarate tartronate-semialdehyde-lyase (EC 4.1.2.20), encoded by BPC006_I0161.
- H2O + L-gulono-1,4-lactone <-> H(+) + L-gulonate in the intracellular. L-Gulono-1,4-lactone lactonohydrolase (EC 3.1.1.17, 3.1.1.25), encoded by BPC006_II0044.
- H(+) + L-arabinonate <-> L-arabinono-1,4-lactone + H2O in the intracellular. L-Arabinono-1,4-lactone lactonohydrolase (EC 3.1.1.15), encoded by BPC006_II1085.
- H2O + UDP-D-glucose(2-) + 2 NAD(+) <-> 3 H(+) + 2 NADH(2-) + UDP-alpha-D-glucuronate(3-) in the intracellular. UDP-glucose:NAD+ 6-oxidoreductase (EC 1.1.1.22), encoded by BPC006_I2979 or BPC006_II2447.
- 3 H(+) + NADH(2-) + D-glucarate <-> D-glucurono-6,3-lactone + 2 H2O + NAD(+) in the intracellular. D-Glucuronolactone:NAD+ oxidoreductase (EC 1.2.1.3), encoded by BPC006_I1073 or BPC006_II1964.